KBase model GCF_000011705.1: Transport
Organism: Burkholderia mallei ATCC 23344
70 reactions and 76 genes.
The model file names no subsystems; reactions are grouped by the subsystem or pathway that their identifiers have in BiGG, VMH, KEGG or MetaCyc, so a group may be only a fragment of its pathway.

reaction | equation | compartment | EC | gene rule | PMID
rxn05561_c0: Transport of dicarboxylates, extracellular | H+ [extracellular space] + Fumarate [extracellular space] <-> H+ [cytosol] + Fumarate [cytosol] | several | 2.A.56.-.- | BMA2461 | -
rxn05654_c0: Transport of succinate, extracellular | Succinate [extracellular space] + H+ [extracellular space] <-> Succinate [cytosol] + H+ [cytosol] | several | 2.A.56.-.- | BMA2461 | -
rxn05614_c0: L-methionine R-oxide transport via ABC system | H2O [cytosol] + ATP [cytosol] + L-methionine R-oxide [extracellular space] -> ADP [cytosol] + Phosphate [cytosol] + H+ [cytosol] + L-methionine R-oxide [cytosol] | several | - | BMA0412 and BMA3183 and BMAA1438 and BMAA1501 and BMAA1441 and BMA0413 | -
rxn10344_c0: Lead (Pb+2) ABC transporter | H2O [cytosol] + ATP [cytosol] + Pb [cytosol] -> ADP [cytosol] + Phosphate [cytosol] + H+ [cytosol] + Pb [extracellular space] | several | - | BMA3368 and BMAA1851 and BMA2976 | -
rxn05542_c0: oligopeptide-transporting ATPase | H2O [cytosol] + ATP [cytosol] + L-alanylglycine [extracellular space] -> ADP [cytosol] + Phosphate [cytosol] + H+ [cytosol] + L-alanylglycine [cytosol] | several | 3.6.3.23, 3.A.1.5.- | BMAA0354.1 [BMAA0354_._1] or BMAA0353 or BMAA0354 or (BMA0091 and BMA3301 and BMAA1274) or BMAA0351 | -
rxn05545_c0: Dipeptide transport via ABC system (ala-thr) | H2O [cytosol] + ATP [cytosol] + ala-L-Thr-L [extracellular space] -> ADP [cytosol] + Phosphate [cytosol] + H+ [cytosol] + ala-L-Thr-L [cytosol] | several | 3.A.1.5.- | BMAA0354.1 [BMAA0354_._1] or BMAA0353 or BMAA0354 or (BMA0091 and BMA3301 and BMAA1274) or BMAA0351 | -
rxn11268_c0: phosphate ABC transporter permease protein | PPi [cytosol] + H+ [cytosol] -> PPi [extracellular space] + H+ [extracellular space] | several | - | BMA1398 or BMAA1572 | -
rxn05541_c0: Dipeptide transport via ABC system (ala-glu) | H2O [cytosol] + ATP [cytosol] + ala-L-glu-L [extracellular space] -> ADP [cytosol] + Phosphate [cytosol] + H+ [cytosol] + ala-L-glu-L [cytosol] | several | 3.A.1.5.- | BMAA0354.1 [BMAA0354_._1] or BMAA0353 or BMAA0354 or (BMA3301 and BMA0091 and BMAA1274) or BMAA0351 | -
rxn05647_c0: salicin transport via PEP:Pyr PTS | Phosphoenolpyruvate [cytosol] + Salicin [extracellular space] <-> Pyruvate [cytosol] + Salicin-6P [cytosol] | several | - | BMA3171 and BMA3211 | -
rxn05539_c0: oligopeptide-transporting ATPase | H2O [cytosol] + ATP [cytosol] + Cys-Gly [extracellular space] -> ADP [cytosol] + Phosphate [cytosol] + H+ [cytosol] + Cys-Gly [cytosol] | several | 3.6.3.23, 3.A.1.5.- | BMAA0354.1 [BMAA0354_._1] or BMAA0353 or BMAA0354 or (BMA0091 and BMA3301 and BMAA1274) or BMAA0351 | -
rxn12405_c0: transport of (r)-3-hydroxybutanoate [extraorganism-cytosol](passive) | (R)-3-Hydroxybutanoate [extracellular space] <-> (R)-3-Hydroxybutanoate [cytosol] | several | - | BMAA0362 | -
rxn05466_c0: Ammonia transport via diffusion | NH3 [extracellular space] <-> NH3 [cytosol] | several | - | BMA3217 | -
rxn05585_c0: hexanesulfonate transport via ABC system | H2O [cytosol] + ATP [cytosol] + hexanesulfonate [extracellular space] -> ADP [cytosol] + Phosphate [cytosol] + H+ [cytosol] + hexanesulfonate [cytosol] | several | - | BMA1238 and BMA1237 | -
rxn12432_c0: transport of malonate [extraorganism-cytosol](secondary symport) | Malonate [extracellular space] + Na+ [extracellular space] <-> Malonate [cytosol] + Na+ [cytosol] | several | - | BMA3039 and BMA3038 | -
rxn05535_c0: oligopeptide-transporting ATPase | H2O [cytosol] + ATP [cytosol] + Gly-Met [extracellular space] -> ADP [cytosol] + Phosphate [cytosol] + H+ [cytosol] + Gly-Met [cytosol] | several | 3.6.3.23, 3.A.1.5.- | BMAA0354.1 [BMAA0354_._1] or BMAA0353 or BMAA0354 or (BMA0091 and BMA3301 and BMAA1274) or BMAA0351 | -
rxn05564_c0: Proline-specific permease | H+ [extracellular space] + GABA [extracellular space] <-> H+ [cytosol] + GABA [cytosol] | several | - | BMAA0515 | -
rxn10113_c0: cytochrome oxidase bo3 (ubiquinol-8: 2.5 protons) | 0.5 O2 [cytosol] + 2.5 H+ [cytosol] + Ubiquinol-8 [cytosol] -> H2O [cytosol] + 2.5 H+ [extracellular space] + Ubiquinone-8 [cytosol] | several | - | (BMA0603 and BMAA0194) or BMAA0196 or (BMAA0197 and BMA0600) or BMAA0195 or (BMA3178 and BMAA1835 and BMAA1836 and BMA3177) or BMAA1749 or (BMA2697 and BMA2698) | -
rxn05533_c0: oligopeptide-transporting ATPase | H2O [cytosol] + ATP [cytosol] + ala-L-asp-L [extracellular space] -> ADP [cytosol] + Phosphate [cytosol] + H+ [cytosol] + ala-L-asp-L [cytosol] | several | 3.6.3.23, 3.A.1.5.- | BMAA0354.1 [BMAA0354_._1] or BMAA0353 or BMAA0354 or (BMA0091 and BMA3301 and BMAA1274) or BMAA0351 | -
rxn12850_c0: Gly-Phe ABC transporters | H2O [cytosol] + ATP [cytosol] + Gly-Phe [extracellular space] -> ADP [cytosol] + Phosphate [cytosol] + H+ [cytosol] + Gly-Phe [cytosol] | several | 3.A.1.5.- | BMAA0354.1 [BMAA0354_._1] or BMAA0353 or BMAA0354 or (BMA3301 and BMA0091 and BMAA1274) or BMAA0351 | -
rxn12848_c0: Gly-Cys ABC transporters | H2O [cytosol] + ATP [cytosol] + Gly-Cys [extracellular space] -> ADP [cytosol] + Phosphate [cytosol] + H+ [cytosol] + Gly-Cys [cytosol] | several | 3.A.1.5.- | BMAA0354.1 [BMAA0354_._1] or BMAA0353 or BMAA0354 or (BMA0091 and BMA3301 and BMAA1274) or BMAA0351 | -
rxn05202_c0: Xanthine ion-coupled transport | H+ [extracellular space] + XAN [extracellular space] <-> H+ [cytosol] + XAN [cytosol] | several | 2.A.40.-.- | BMA1892 | -
rxn05547_c0: oligopeptide-transporting ATPase | H2O [cytosol] + ATP [cytosol] + Gly-Gln [extracellular space] -> ADP [cytosol] + Phosphate [cytosol] + H+ [cytosol] + Gly-Gln [cytosol] | several | 3.6.3.23, 3.A.1.5.- | BMAA0354.1 [BMAA0354_._1] or BMAA0353 or BMAA0354 or (BMA3301 and BMA0091 and BMAA1274) or BMAA0351 | -
rxn05682_c0: allantoin transport in via proton symport | H+ [extracellular space] + Allantoin [extracellular space] <-> H+ [cytosol] + Allantoin [cytosol] | several | - | BMAA0417 | -
rxn05515_c0: ATP phosphohydrolase (vitamin B12-importing) | H2O [cytosol] + ATP [cytosol] + Vitamin B12r [extracellular space] -> ADP [cytosol] + Phosphate [cytosol] + H+ [cytosol] + Vitamin B12r [cytosol] | several | 3.6.3.33 | BMA0693 | -
rxn05527_c0: cytosine transport in via proton symport | H+ [extracellular space] + Cytosine [extracellular space] <-> H+ [cytosol] + Cytosine [cytosol] | several | - | (BMAA0601 and BMAA1885) or BMAA0417 | -
rxn09657_c0: Thiamine transporter | H+ [extracellular space] + Thiamin [extracellular space] <-> H+ [cytosol] + Thiamin [cytosol] | several | - | BMAA0417 | -
rxn05549_c0: monosaccharide-transporting ATPase | H2O [cytosol] + ATP [cytosol] + Thyminose [extracellular space] -> ADP [cytosol] + Phosphate [cytosol] + H+ [cytosol] + Thyminose [cytosol] | several | 3.6.3.17 | BMAA0639 and BMAA1814 and BMAA1813 and BMAA1179 | -
rxn05312_c0: Inorganic phosphate transporter | Phosphate [cytosol] + H+ [cytosol] -> Phosphate [extracellular space] + H+ [extracellular space] | several | 2.A.20.-.- | BMA1398 or BMAA1572 | -
rxn05215_c0: Alanine-Sodium symporter | L-Alanine [extracellular space] + Na+ [extracellular space] <-> L-Alanine [cytosol] + Na+ [cytosol] | several | - | BMA2733 | -
rxn05315_c0: ZN2t4 | Zn2+ [cytosol] + H+ [extracellular space] + K+ [extracellular space] <-> Zn2+ [extracellular space] + H+ [cytosol] + K+ [cytosol] | several | - | BMA2906 | -
rxn05663_c0: L-tryptophan transport in via proton symport | L-Tryptophan [extracellular space] + H+ [extracellular space] <-> L-Tryptophan [cytosol] + H+ [cytosol] | several | 2.A.3.1.- | BMAA0666 | -
rxn12851_c0: Gly-Try ABC transporters | H2O [cytosol] + ATP [cytosol] + Gly-Tyr [extracellular space] -> ADP [cytosol] + Phosphate [cytosol] + H+ [cytosol] + Gly-Tyr [cytosol] | several | 3.A.1.5.- | BMAA0354.1 [BMAA0354_._1] or BMAA0353 or BMAA0354 or (BMA0091 and BMA3301 and BMAA1274) or BMAA0351 | -
rxn05209_c0: Proton sodium antiport | H+ [cytosol] + Na+ [extracellular space] <-> H+ [extracellular space] + Na+ [cytosol] | several | - | BMAA0211 or BMAA0211 | -
rxn10474_c0: cobalt transport in/out via permease (no H+) | Co2+ [cytosol] <-> Co2+ [extracellular space] | several | - | BMAA1067 and BMA0979 | -
rxn05613_c0: L-methionine S-oxide transport via ABC system | H2O [cytosol] + ATP [cytosol] + L-Methionine S-oxide [extracellular space] -> ADP [cytosol] + Phosphate [cytosol] + H+ [cytosol] + L-Methionine S-oxide [cytosol] | several | - | BMA0412 and BMA3183 and BMAA1438 and BMAA1501 and BMAA1441 and BMA0413 | -
rxn10473_c0: chlorideion transport out via diffusion | Cl- [cytosol] <-> Cl- [extracellular space] | several | - | BMAA0225 and BMAA0608 and BMA2109 and BMA0956 and BMAA1199 | -
rxn05493_c0: Transport of a-ketoglutarate, extracellular | 2-Oxoglutarate [extracellular space] + H+ [extracellular space] <-> 2-Oxoglutarate [cytosol] + H+ [cytosol] | several | 2.A.1.6.- | BMAA0069 and BMAA1563 | -
rxn05544_c0: oligopeptide-transporting ATPase | H2O [cytosol] + ATP [cytosol] + Ala-Leu [extracellular space] -> ADP [cytosol] + Phosphate [cytosol] + H+ [cytosol] + Ala-Leu [cytosol] | several | 3.6.3.23, 3.A.1.5.- | BMAA0354.1 [BMAA0354_._1] or BMAA0353 or BMAA0354 or (BMA0091 and BMA3301 and BMAA1274) or BMAA0351 | -
rxn05171_c0: nitrate-transporting ATPase | H2O [cytosol] + ATP [cytosol] + Nitrate [extracellular space] -> ADP [cytosol] + Phosphate [cytosol] + H+ [cytosol] + Nitrate [cytosol] | several | 3.6.3.26, 7.3.2.e | BMA2680 and BMAA1303 | -
rxn05627_c0: nitrate transport in via proton symport | H+ [extracellular space] + Nitrate [extracellular space] <-> H+ [cytosol] + Nitrate [cytosol] | several | - | BMA2441 and BMAA1087 | -
rxn05517_c0: cadminum transport out via antiport | H+ [extracellular space] + K+ [extracellular space] + Cd2+ [cytosol] <-> H+ [cytosol] + K+ [cytosol] + Cd2+ [extracellular space] | several | - | BMA2906 | -
rxn05551_c0: ethanolamine transport in/out via proton symport | H+ [extracellular space] + Aminoethanol [extracellular space] <-> H+ [cytosol] + Aminoethanol [cytosol] | several | 2.A.3.5.- | BMA2981 | -
rxn05599_c0: cysteate transport via ABC system | H2O [cytosol] + ATP [cytosol] + L-Cysteate [extracellular space] -> ADP [cytosol] + Phosphate [cytosol] + H+ [cytosol] + L-Cysteate [cytosol] | several | - | BMA1238 and BMA1237 | -
rxn05537_c0: oligopeptide-transporting ATPase | H2O [cytosol] + ATP [cytosol] + gly-asp-L [extracellular space] -> ADP [cytosol] + Phosphate [cytosol] + H+ [cytosol] + gly-asp-L [cytosol] | several | 3.6.3.23 | BMAA0354.1 [BMAA0354_._1] or BMAA0353 or BMAA0354 or (BMA3301 and BMA0091 and BMAA1274) or BMAA0351 | -
rxn05620_c0: MOPS transport via ABC system | H2O [cytosol] + ATP [cytosol] + MOPS [extracellular space] -> ADP [cytosol] + Phosphate [cytosol] + H+ [cytosol] + MOPS [cytosol] | several | - | BMA1238 and BMA1237 | -
rxn05201_c0: Hypoxanthine ion-coupled transport | H+ [extracellular space] + HYXN [extracellular space] <-> H+ [cytosol] + HYXN [cytosol] | several | - | BMA0462 | -
rxn05538_c0: Dipeptide transport via ABC system (gly-pro-L) | H2O [cytosol] + ATP [cytosol] + gly-pro-L [extracellular space] -> ADP [cytosol] + Phosphate [cytosol] + H+ [cytosol] + gly-pro-L [cytosol] | several | 3.A.1.5.- | BMAA0354.1 [BMAA0354_._1] or BMAA0353 or BMAA0354 or (BMA0091 and BMA3301 and BMAA1274) or BMAA0351 | -
rxn10043_c0: cytochrome-c oxidase (H+/e- = 2) | 0.5 O2 [cytosol] + 6 H+ [cytosol] + 2 Cytochrome c2+ [cytosol] <-> H2O [cytosol] + 4 H+ [extracellular space] + 2 Cytochrome c3+ [cytosol] | several | 1.9.3.1 | BMA3196 and BMA3197 and BMA3193 | -
rxn05644_c0: D-ribose transport out via ABC system | H2O [cytosol] + ATP [cytosol] + D-Ribose [cytosol] -> ADP [cytosol] + Phosphate [cytosol] + H+ [cytosol] + D-Ribose [extracellular space] | several | 3.A.1.2.- | BMAA0639 and BMAA1814 and BMAA1813 and BMAA1179 | -
rxn12849_c0: Gly-Leu ABC transporters | H2O [cytosol] + ATP [cytosol] + Gly-Leu [extracellular space] -> ADP [cytosol] + Phosphate [cytosol] + H+ [cytosol] + Gly-Leu [cytosol] | several | 3.A.1.5.- | BMAA0354.1 [BMAA0354_._1] or BMAA0353 or BMAA0354 or (BMA0091 and BMA3301 and BMAA1274) or BMAA0351 | -
rxn05301_c0: TYRt6 | H+ [extracellular space] + L-Tyrosine [extracellular space] <-> H+ [cytosol] + L-Tyrosine [cytosol] | several | 2.A.3.1.- | BMAA0666 | -
rxn05468_c0: O2 transport via diffusion | O2 [extracellular space] <-> O2 [cytosol] | several | - | - | -
rxn05187_c0: Vitamin ABC transport | H2O [cytosol] + ATP [cytosol] + Vitamin B12 [extracellular space] -> ADP [cytosol] + Phosphate [cytosol] + H+ [cytosol] + Vitamin B12 [cytosol] | several | - | BMA0693 | -
rxn09692_c0: choline transport via proton symport | H+ [extracellular space] + Choline [extracellular space] <-> H+ [cytosol] + Choline [cytosol] | several | - | BMAA0971 | -
rxn05534_c0: Dipeptide transport via ABC system (gly-glu) | H2O [cytosol] + ATP [cytosol] + gly-glu-L [extracellular space] -> ADP [cytosol] + Phosphate [cytosol] + H+ [cytosol] + gly-glu-L [cytosol] | several | - | BMAA0354.1 [BMAA0354_._1] or BMAA0353 or BMAA0354 or (BMA0091 and BMA3301 and BMAA1274) or BMAA0351 | -
rxn05540_c0: oligopeptide-transporting ATPase | H2O [cytosol] + ATP [cytosol] + Ala-Gln [extracellular space] -> ADP [cytosol] + Phosphate [cytosol] + H+ [cytosol] + Ala-Gln [cytosol] | several | 3.6.3.23, 3.A.1.5.- | BMAA0354.1 [BMAA0354_._1] or BMAA0353 or BMAA0354 or (BMA0091 and BMA3301 and BMAA1274) or BMAA0351 | -
rxn05197_c0: Uracil permease | H+ [extracellular space] + Uracil [extracellular space] <-> H+ [cytosol] + Uracil [cytosol] | several | 2.A.40.-.- | BMAA0417 or BMA3337 | -
rxn05536_c0: Dipeptide transport via ABC system (met-ala) | H2O [cytosol] + ATP [cytosol] + met-L-ala-L [extracellular space] -> ADP [cytosol] + Phosphate [cytosol] + H+ [cytosol] + met-L-ala-L [cytosol] | several | 3.A.1.5.- | BMAA0354.1 [BMAA0354_._1] or BMAA0353 or BMAA0354 or (BMA0091 and BMA3301 and BMAA1274) or BMAA0351 | -
rxn05546_c0: Dipeptide transport via ABC system (gly-asn) | H2O [cytosol] + ATP [cytosol] + gly-asn-L [extracellular space] -> ADP [cytosol] + Phosphate [cytosol] + H+ [cytosol] + gly-asn-L [cytosol] | several | 3.A.1.5.- | BMAA0354.1 [BMAA0354_._1] or BMAA0353 or BMAA0354 or (BMA3301 and BMA0091 and BMAA1274) or BMAA0351 | -
rxn05543_c0: oligopeptide-transporting ATPase | H2O [cytosol] + ATP [cytosol] + Ala-His [extracellular space] -> ADP [cytosol] + Phosphate [cytosol] + H+ [cytosol] + Ala-His [cytosol] | several | 3.6.3.23, 3.A.1.5.- | BMAA0354.1 [BMAA0354_._1] or BMAA0353 or BMAA0354 or (BMA3301 and BMA0091 and BMAA1274) or BMAA0351 | -
rxn05306_c0: PHEt6 | L-Phenylalanine [extracellular space] + H+ [extracellular space] <-> L-Phenylalanine [cytosol] + H+ [cytosol] | several | 2.A.3.1.- | BMA2248 and BMAA0666 | -
rxn05605_c0: Maltose permease MAL31 | H+ [extracellular space] + L-Malate [extracellular space] <-> H+ [cytosol] + L-Malate [cytosol] | several | 2.A.56.-.- | BMA2461 | -
rxn05467_c0: CO2 transporter via diffusion | CO2 [extracellular space] <-> CO2 [cytosol] | several | - | - | -
rxn12376_c0: transport of 4-hydroxybenzyl alcohol [extraorganism-cytosol](passive) | 4-Hydroxy-benzylalcohol [cytosol] -> 4-Hydroxy-benzylalcohol [extracellular space] | several | - | - | -
rxn10481_c0: Copper transport via ABC system | H2O [cytosol] + ATP [cytosol] + Cu2+ [extracellular space] -> ADP [cytosol] + Phosphate [cytosol] + Cu2+ [cytosol] + H+ [cytosol] | several | - | BMA3368 and BMAA1851 and BMA2976 | -
rxn05528_c0: Copper-transporting ATPase | H2O [cytosol] + ATP [cytosol] + Cu2+ [cytosol] -> ADP [cytosol] + Phosphate [cytosol] + Cu2+ [extracellular space] + H+ [cytosol] | several | 3.6.3.-, 3.6.3.4, 3.A.3.-.- | BMA3368 and BMAA1851 and BMA2976 | -
rxn10571_c0: Mg2+-importing ATPase | H2O [cytosol] + ATP [cytosol] + Mg [extracellular space] -> ADP [cytosol] + Phosphate [cytosol] + H+ [cytosol] + Mg [cytosol] | several | 3.6.3.2, 7.2.2.m | - | -
rxn05616_c0: magnesium transport in/out via permease (no H+) | Mg [cytosol] <-> Mg [extracellular space] | several | 1.A.35.-.- | BMA0979 and BMAA1067 | -
rxn10945_c0: EX_pro_L_e | L-Proline [cytosol] <-> L-Proline [extracellular space] | several | - | BMA0760 | -
rxn05638_c0: L-proline transport in via proton symport | H+ [extracellular space] + L-Proline [extracellular space] <-> H+ [cytosol] + L-Proline [cytosol] | several | - | BMA0760 | -